Riboflavin metabolism in an organism or community that the file does not name
Subsystem of Escherichia_30 (cgj-tang/MAMBO_MCMC_run), a genome-scale metabolic model of an organism or community that the file does not name. It holds 6 reactions and 3 genes.
The model file names no subsystems; reactions are grouped by the subsystem or pathway that their identifiers have in BiGG, VMH, KEGG or MetaCyc, so a group may be only a fragment of its pathway.

1. 5-amino-6-(5-phosphoribitylamino)uracil:NADP+ 1'-oxidoreductase (rxn02474_c0), EC 1.1.1.193
   NADP + 5-Amino-6--5-phosphoribitylaminouracil ⇌ NADPH + H+ + 5-Amino-6--5-phosphoribosylaminouracil  (cytosol_0)
   Genes: kb|g.2944.peg.481

2. ATP:riboflavin 5'-phosphotransferase (rxn00392_c0), EC 2.7.1.26
   ATP + Riboflavin ⇌ ADP + FMN  (cytosol_0)
   Genes: (kb|g.2944.peg.261) and (kb|g.2944.peg.261)

3. ATP:FMN adenylyltransferase (rxn00122_c0), EC 2.7.7.2
   ATP + FMN → PPi + FAD  (cytosol_0)
   Genes: (kb|g.2944.peg.261) and (kb|g.2944.peg.261)

4. GTP 7,8-8,9-dihydrolase (pyrophosphate-forming) (rxn00300_c0), EC 3.5.4.25
   3 H2O + GTP → PPi + Formate + H+ + 2,5-Diamino-6-(5'-phosphoribosylamino)-4-pyrimidineone  (cytosol_0)
   Genes: kb|g.2944.peg.1354

5. 2,5-Diamino-6-hydroxy-4-(5-phosphoribosylamino)-pyrimidine (rxn02475_c0), EC 3.5.4.26
   H2O + H+ + 2,5-Diamino-6-(5'-phosphoribosylamino)-4-pyrimidineone → NH3 + 5-Amino-6--5-phosphoribosylaminouracil  (cytosol_0)
   Genes: (kb|g.2944.peg.481) and (kb|g.2944.peg.481)

6. 3,4-Dihydroxy-2-butanone 4-phosphate synthase (rxn05040_c0), EC 4.1.99.12
   D-Ribulose5-phosphate → Formate + H+ + 3-4-dihydroxy-2-butanone4-phosphate  (cytosol_0)
   Genes: unknown gene and (kb|g.2944.peg.1354)

Genes: kb|g.2944.peg.481, kb|g.2944.peg.261, kb|g.2944.peg.1354